One subsystem of Lactobacillus rhamnosus LMS2-1 (Tjmoutinho/Lactobacillus), a genome-scale metabolic model of Lacticaseibacillus rhamnosus: 3 reactions and 6 genes.
The model file names no subsystems; reactions are grouped by the subsystem or pathway that their identifiers have in BiGG, VMH, KEGG or MetaCyc, so a group may be only a fragment of its pathway.

reaction | equation | compartment | EC | gene rule | PMID
Sedoheptulose 1,7-bisphosphate D-glyceraldehyde-3-phosphate-lyase | Sedoheptulose 1,7-bisphosphate ⇌ Glycerone-phosphate + D-Erythrose4-phosphate | cytosol | 4.1.2.-, 4.1.2.13 | 525361_._3_._peg_._1460 or 525361_._3_._peg_._1962 or 525361_._3_._peg_._1999 or 525361_._3_._peg_._2064 | -
Sedoheptulose 1,7-bisphosphate 1-phosphohydrolase | H2O + Sedoheptulose 1,7-bisphosphate → Phosphate + Sedoheptulose7-phosphate | cytosol | 3.1.3.11, 3.1.3.37 | 525361_._3_._peg_._170 | -
D-fructose-6-phosphate D-erythrose-4-phosphate-lyase (adding phosphate; acetyl-phosphate-forming) | Phosphate + D-fructose-6-phosphate → H2O + Acetylphosphate + D-Erythrose4-phosphate | cytosol | 4.1.2.22 | 525361_._3_._peg_._1448 | -

Genes: 525361_._3_._peg_._1460, 525361_._3_._peg_._1962, 525361_._3_._peg_._1999, 525361_._3_._peg_._2064, 525361_._3_._peg_._170, 525361_._3_._peg_._1448

Subsystem: Carbon fixation in photosynthetic organisms